Cardiolipin Biosynthesis CL(20:2(11Z,14Z)/20:2(11Z,14Z)/18:0/20:4(5Z,8Z,11Z,14Z)) (SMP0329633)

Organism: Mus musculus
Category: Metabolite Pathway / Metabolic

Description
Cardiolipin (CL) is an important component of the inner mitochondrial membrane where it constitutes about 20% of the total lipid composition. It is essential for the optimal function of numerous enzymes that are involved in mitochondrial energy metabolism (Wikipedia). Cardiolipin biosynthesis occurs mainly in the mitochondria, but there also exists an alternative synthesis route for CDP-diacylglycerol that takes place in the endoplasmic reticulum. This second route may supplement this pathway. All membrane-localized enzymes are coloured dark green in the image. First, dihydroxyacetone phosphate (or glycerone phosphate) from glycolysis is used by the cytosolic enzyme glycerol-3-phosphate dehydrogenase [NAD(+)] to synthesize sn-glycerol 3-phosphate. Second, the mitochondrial outer membrane enzyme glycerol-3-phosphate acyltransferase esterifies an acyl-group to the sn-1 position of sn-glycerol 3-phosphate to form 1-acyl-sn-glycerol 3-phosphate (lysophosphatidic acid or LPA). Third, the enzyme 1-acyl-sn-glycerol-3-phosphate acyltransferase converts LPA into phosphatidic acid (PA or 1,2-diacyl-sn-glycerol 3-phosphate) by esterifying an acyl-group to the sn-2 position of the glycerol backbone. PA is then transferred to the inner mitochondrial membrane to continue cardiolipin synthesis. Fourth, magnesium-dependent phosphatidate cytidylyltransferase catalyzes the conversion of PA into CDP-diacylglycerol. Fifth, CDP-diacylglycerol--glycerol-3-phosphate 3-phosphatidyltransferase synthesizes phosphatidylglycerophosphate (PGP). Sixth, phosphatidylglycerophosphatase and protein-tyrosine phosphatase dephosphorylates PGP to form phosphatidylglycerol (PG). Last, cardiolipin synthase catalyzes the synthesis of cardiolipin by transferring a phosphatidyl group from a second CDP-diacylglycerol to PG. It requires a divalent metal cation cofactor.

References
PMID 3027100, PMID 3755721, PMID 3015943, PMID 1721057, PMID 16682971, PMID 16141072